A KEGG organism pathway
Organism: Cereibacter sphaeroides KD131 (Prokaryotes > Bacteria > Alphaproteobacteria > Cereibacter)
Derived from the reference map by orthology, which does not show that the pathway is active here.

Reaction sequence 1
(1) Acetyl-[acyl-carrier protein] + Malonyl-[acyl-carrier protein] => Acetoacetyl-[acp]. Acetyl-[acyl-carrier protein] + Malonyl-[acyl-carrier protein] <=> Acetoacetyl-[acp] + CO2 + Acyl-carrier protein (R04355, EC 2.3.1.179, 2.3.1.41). Catalysed by 3-oxoacyl-[acyl-carrier-protein] synthase I: RSKD131_3351, RSKD131_3634; 3-oxoacyl-[acyl-carrier-protein] synthase II: RSKD131_0779.
(2) Acetoacetyl-[acp] => (3R)-3-Hydroxybutanoyl-[acyl-carrier protein]. (3R)-3-Hydroxybutanoyl-[acyl-carrier protein] + NADP+ <=> Acetoacetyl-[acp] + NADPH + H+ (R04533, EC 1.1.1.100). Catalysed by 3-oxoacyl-[acyl-carrier protein] reductase: RSKD131_0777, RSKD131_0851, RSKD131_1966, RSKD131_2928, RSKD131_3200, RSKD131_3237, RSKD131_3606.
(3) (3R)-3-Hydroxybutanoyl-[acyl-carrier protein] => But-2-enoyl-[acyl-carrier protein]. (3R)-3-Hydroxybutanoyl-[acyl-carrier protein] <=> But-2-enoyl-[acyl-carrier protein] + H2O (R04428, EC 4.2.1.59). Catalysed by 3-hydroxyacyl-[acyl-carrier protein] dehydratase / trans-2-decenoyl-[acyl-carrier protein] isomerase: RSKD131_3352; 3-hydroxyacyl-[acyl-carrier-protein] dehydratase: RSKD131_1030.
(4) But-2-enoyl-[acyl-carrier protein] => Butyryl-[acp]. Butyryl-[acp] + NAD+ <=> But-2-enoyl-[acyl-carrier protein] + NADH + H+ (R04429, EC 1.3.1.9). Catalysed by enoyl-[acyl-carrier protein] reductase I: RSKD131_0670, RSKD131_2655, RSKD131_3350. Alternatively: Butyryl-[acp] + NADP+ <=> But-2-enoyl-[acyl-carrier protein] + NADPH + H+ (R04430, EC 1.3.1.10). Catalysed by enoyl-[acyl-carrier protein] reductase I: RSKD131_0670, RSKD131_2655, RSKD131_3350.
(5) Butyryl-[acp] + Malonyl-[acyl-carrier protein] => 3-Oxohexanoyl-[acp]. Butyryl-[acp] + Malonyl-[acyl-carrier protein] <=> 3-Oxohexanoyl-[acp] + CO2 + Acyl-carrier protein (R04952, EC 2.3.1.179, 2.3.1.41). Catalysed by 3-oxoacyl-[acyl-carrier-protein] synthase I: RSKD131_3351, RSKD131_3634; 3-oxoacyl-[acyl-carrier-protein] synthase II: RSKD131_0779.
(6) 3-Oxohexanoyl-[acp] => (3R)-3-Hydroxyhexanoyl-[acyl-carrier protein]. (3R)-3-Hydroxyhexanoyl-[acyl-carrier protein] + NADP+ <=> 3-Oxohexanoyl-[acp] + NADPH + H+ (R04953, EC 1.1.1.100). Catalysed by 3-oxoacyl-[acyl-carrier protein] reductase: RSKD131_0777, RSKD131_0851, RSKD131_1966, RSKD131_2928, RSKD131_3200, RSKD131_3237, RSKD131_3606.
(7) (3R)-3-Hydroxyhexanoyl-[acyl-carrier protein] => trans-Hex-2-enoyl-[acp]. (3R)-3-Hydroxyhexanoyl-[acyl-carrier protein] <=> trans-Hex-2-enoyl-[acp] + H2O (R04954, EC 4.2.1.59). Catalysed by 3-hydroxyacyl-[acyl-carrier protein] dehydratase / trans-2-decenoyl-[acyl-carrier protein] isomerase: RSKD131_3352; 3-hydroxyacyl-[acyl-carrier-protein] dehydratase: RSKD131_1030.
(8) trans-Hex-2-enoyl-[acp] => Hexanoyl-[acp]. Hexanoyl-[acp] + NAD+ <=> trans-Hex-2-enoyl-[acp] + NADH + H+ (R04955, EC 1.3.1.9). Catalysed by enoyl-[acyl-carrier protein] reductase I: RSKD131_0670, RSKD131_2655, RSKD131_3350. Alternatively: Hexanoyl-[acp] + NADP+ <=> trans-Hex-2-enoyl-[acp] + NADPH + H+ (R04956, EC 1.3.1.10). Catalysed by enoyl-[acyl-carrier protein] reductase I: RSKD131_0670, RSKD131_2655, RSKD131_3350.
(9) Hexanoyl-[acp] + Malonyl-[acyl-carrier protein] => 3-Oxooctanoyl-[acp]. Hexanoyl-[acp] + Malonyl-[acyl-carrier protein] <=> 3-Oxooctanoyl-[acp] + CO2 + Acyl-carrier protein (R04957, EC 2.3.1.179, 2.3.1.41). Catalysed by 3-oxoacyl-[acyl-carrier-protein] synthase I: RSKD131_3351, RSKD131_3634; 3-oxoacyl-[acyl-carrier-protein] synthase II: RSKD131_0779.
(10) 3-Oxooctanoyl-[acp] => (3R)-3-Hydroxyoctanoyl-[acyl-carrier protein]. (3R)-3-Hydroxyoctanoyl-[acyl-carrier protein] + NADP+ <=> 3-Oxooctanoyl-[acp] + NADPH + H+ (R04536, EC 1.1.1.100). Catalysed by 3-oxoacyl-[acyl-carrier protein] reductase: RSKD131_0777, RSKD131_0851, RSKD131_1966, RSKD131_2928, RSKD131_3200, RSKD131_3237, RSKD131_3606.
(11) (3R)-3-Hydroxyoctanoyl-[acyl-carrier protein] => trans-Oct-2-enoyl-[acp]. (3R)-3-Hydroxyoctanoyl-[acyl-carrier protein] <=> trans-Oct-2-enoyl-[acp] + H2O (R04537, EC 4.2.1.59). Catalysed by 3-hydroxyacyl-[acyl-carrier protein] dehydratase / trans-2-decenoyl-[acyl-carrier protein] isomerase: RSKD131_3352; 3-hydroxyacyl-[acyl-carrier-protein] dehydratase: RSKD131_1030.
(12) trans-Oct-2-enoyl-[acp] => Octanoyl-[acp]. Octanoyl-[acp] + NAD+ <=> trans-Oct-2-enoyl-[acp] + NADH + H+ (R04958, EC 1.3.1.9). Catalysed by enoyl-[acyl-carrier protein] reductase I: RSKD131_0670, RSKD131_2655, RSKD131_3350. Alternatively: Octanoyl-[acp] + NADP+ <=> trans-Oct-2-enoyl-[acp] + NADPH + H+ (R04959, EC 1.3.1.10). Catalysed by enoyl-[acyl-carrier protein] reductase I: RSKD131_0670, RSKD131_2655, RSKD131_3350.
(13) Octanoyl-[acp] + Malonyl-[acyl-carrier protein] => 3-Oxodecanoyl-[acp]. Octanoyl-[acp] + Malonyl-[acyl-carrier protein] <=> 3-Oxodecanoyl-[acp] + CO2 + Acyl-carrier protein (R04960, EC 2.3.1.179, 2.3.1.41). Catalysed by 3-oxoacyl-[acyl-carrier-protein] synthase I: RSKD131_3351, RSKD131_3634; 3-oxoacyl-[acyl-carrier-protein] synthase II: RSKD131_0779.
(14) 3-Oxodecanoyl-[acp] => (3R)-3-Hydroxydecanoyl-[acyl-carrier protein]. (3R)-3-Hydroxydecanoyl-[acyl-carrier protein] + NADP+ <=> 3-Oxodecanoyl-[acp] + NADPH (R04534, EC 1.1.1.100). Catalysed by 3-oxoacyl-[acyl-carrier protein] reductase: RSKD131_0777, RSKD131_0851, RSKD131_1966, RSKD131_2928, RSKD131_3200, RSKD131_3237, RSKD131_3606.
(15) (3R)-3-Hydroxydecanoyl-[acyl-carrier protein] => trans-Dec-2-enoyl-[acp]. (3R)-3-Hydroxydecanoyl-[acyl-carrier protein] <=> trans-Dec-2-enoyl-[acp] + H2O (R04535, EC 4.2.1.59). Catalysed by 3-hydroxyacyl-[acyl-carrier protein] dehydratase / trans-2-decenoyl-[acyl-carrier protein] isomerase: RSKD131_3352; 3-hydroxyacyl-[acyl-carrier-protein] dehydratase: RSKD131_1030.
(16) trans-Dec-2-enoyl-[acp] => Decanoyl-[acp]. Decanoyl-[acp] + NAD+ <=> trans-Dec-2-enoyl-[acp] + NADH + H+ (R04961, EC 1.3.1.9). Catalysed by enoyl-[acyl-carrier protein] reductase I: RSKD131_0670, RSKD131_2655, RSKD131_3350. Alternatively: Decanoyl-[acp] + NADP+ <=> trans-Dec-2-enoyl-[acp] + NADPH + H+ (R04962, EC 1.3.1.10). Catalysed by enoyl-[acyl-carrier protein] reductase I: RSKD131_0670, RSKD131_2655, RSKD131_3350.
(17) Decanoyl-[acp] + Malonyl-[acyl-carrier protein] => 3-Oxododecanoyl-[acp]. Decanoyl-[acp] + Malonyl-[acyl-carrier protein] <=> 3-Oxododecanoyl-[acp] + CO2 + Acyl-carrier protein (R04963, EC 2.3.1.179, 2.3.1.41). Catalysed by 3-oxoacyl-[acyl-carrier-protein] synthase I: RSKD131_3351, RSKD131_3634; 3-oxoacyl-[acyl-carrier-protein] synthase II: RSKD131_0779.
(18) 3-Oxododecanoyl-[acp] => (3R)-3-Hydroxydodecanoyl-[acyl-carrier protein]. (3R)-3-Hydroxydodecanoyl-[acyl-carrier protein] + NADP+ <=> 3-Oxododecanoyl-[acp] + NADPH + H+ (R04964, EC 1.1.1.100). Catalysed by 3-oxoacyl-[acyl-carrier protein] reductase: RSKD131_0777, RSKD131_0851, RSKD131_1966, RSKD131_2928, RSKD131_3200, RSKD131_3237, RSKD131_3606.
(19) (3R)-3-Hydroxydodecanoyl-[acyl-carrier protein] => trans-Dodec-2-enoyl-[acp]. (3R)-3-Hydroxydodecanoyl-[acyl-carrier protein] <=> trans-Dodec-2-enoyl-[acp] + H2O (R04965, EC 4.2.1.59). Catalysed by 3-hydroxyacyl-[acyl-carrier protein] dehydratase / trans-2-decenoyl-[acyl-carrier protein] isomerase: RSKD131_3352; 3-hydroxyacyl-[acyl-carrier-protein] dehydratase: RSKD131_1030.
(20) trans-Dodec-2-enoyl-[acp] => Dodecanoyl-[acyl-carrier protein]. Dodecanoyl-[acyl-carrier protein] + NAD+ <=> trans-Dodec-2-enoyl-[acp] + NADH + H+ (R04724, EC 1.3.1.9). Catalysed by enoyl-[acyl-carrier protein] reductase I: RSKD131_0670, RSKD131_2655, RSKD131_3350. Alternatively: Dodecanoyl-[acyl-carrier protein] + NADP+ <=> trans-Dodec-2-enoyl-[acp] + NADPH + H+ (R04725, EC 1.3.1.10). Catalysed by enoyl-[acyl-carrier protein] reductase I: RSKD131_0670, RSKD131_2655, RSKD131_3350.
(21) Dodecanoyl-[acyl-carrier protein] + Malonyl-[acyl-carrier protein] => 3-Oxotetradecanoyl-[acp]. Dodecanoyl-[acyl-carrier protein] + Malonyl-[acyl-carrier protein] <=> 3-Oxotetradecanoyl-[acp] + CO2 + Acyl-carrier protein (R04726, EC 2.3.1.179, 2.3.1.41). Catalysed by 3-oxoacyl-[acyl-carrier-protein] synthase I: RSKD131_3351, RSKD131_3634; 3-oxoacyl-[acyl-carrier-protein] synthase II: RSKD131_0779.
(22) 3-Oxotetradecanoyl-[acp] => (3R)-3-Hydroxytetradecanoyl-[acyl-carrier protein]. (3R)-3-Hydroxytetradecanoyl-[acyl-carrier protein] + NADP+ <=> 3-Oxotetradecanoyl-[acp] + NADPH + H+ (R04566, EC 1.1.1.100). Catalysed by 3-oxoacyl-[acyl-carrier protein] reductase: RSKD131_0777, RSKD131_0851, RSKD131_1966, RSKD131_2928, RSKD131_3200, RSKD131_3237, RSKD131_3606.
(23) (3R)-3-Hydroxytetradecanoyl-[acyl-carrier protein] => trans-Tetradec-2-enoyl-[acp]. (3R)-3-Hydroxytetradecanoyl-[acyl-carrier protein] <=> trans-Tetradec-2-enoyl-[acp] + H2O (R04568, EC 4.2.1.59). Catalysed by 3-hydroxyacyl-[acyl-carrier protein] dehydratase / trans-2-decenoyl-[acyl-carrier protein] isomerase: RSKD131_3352; 3-hydroxyacyl-[acyl-carrier-protein] dehydratase: RSKD131_1030.
(24) trans-Tetradec-2-enoyl-[acp] => Tetradecanoyl-[acp]. Tetradecanoyl-[acp] + NAD+ <=> trans-Tetradec-2-enoyl-[acp] + NADH + H+ (R04966, EC 1.3.1.9). Catalysed by enoyl-[acyl-carrier protein] reductase I: RSKD131_0670, RSKD131_2655, RSKD131_3350. Alternatively: Tetradecanoyl-[acp] + NADP+ <=> trans-Tetradec-2-enoyl-[acp] + NADPH + H+ (R04967, EC 1.3.1.10). Catalysed by enoyl-[acyl-carrier protein] reductase I: RSKD131_0670, RSKD131_2655, RSKD131_3350.
(25) Tetradecanoyl-[acp] + Malonyl-[acyl-carrier protein] => 3-Oxohexadecanoyl-[acp]. Tetradecanoyl-[acp] + Malonyl-[acyl-carrier protein] <=> 3-Oxohexadecanoyl-[acp] + CO2 + Acyl-carrier protein (R04968, EC 2.3.1.179, 2.3.1.41). Catalysed by 3-oxoacyl-[acyl-carrier-protein] synthase I: RSKD131_3351, RSKD131_3634; 3-oxoacyl-[acyl-carrier-protein] synthase II: RSKD131_0779.
(26) 3-Oxohexadecanoyl-[acp] => (3R)-3-Hydroxypalmitoyl-[acyl-carrier protein]. (3R)-3-Hydroxypalmitoyl-[acyl-carrier protein] + NADP+ <=> 3-Oxohexadecanoyl-[acp] + NADPH + H+ (R04543, EC 1.1.1.100). Catalysed by 3-oxoacyl-[acyl-carrier protein] reductase: RSKD131_0777, RSKD131_0851, RSKD131_1966, RSKD131_2928, RSKD131_3200, RSKD131_3237, RSKD131_3606.
(27) (3R)-3-Hydroxypalmitoyl-[acyl-carrier protein] => trans-Hexadec-2-enoyl-[acp]. (3R)-3-Hydroxypalmitoyl-[acyl-carrier protein] <=> trans-Hexadec-2-enoyl-[acp] + H2O (R04544, EC 4.2.1.59). Catalysed by 3-hydroxyacyl-[acyl-carrier protein] dehydratase / trans-2-decenoyl-[acyl-carrier protein] isomerase: RSKD131_3352; 3-hydroxyacyl-[acyl-carrier-protein] dehydratase: RSKD131_1030.
(28) trans-Hexadec-2-enoyl-[acp] => Hexadecanoyl-[acp]. Hexadecanoyl-[acp] + NAD+ <=> trans-Hexadec-2-enoyl-[acp] + NADH + H+ (R04969, EC 1.3.1.9). Catalysed by enoyl-[acyl-carrier protein] reductase I: RSKD131_0670, RSKD131_2655, RSKD131_3350. Alternatively: Hexadecanoyl-[acp] + NADP+ <=> trans-Hexadec-2-enoyl-[acp] + NADPH + H+ (R04970, EC 1.3.1.10). Catalysed by enoyl-[acyl-carrier protein] reductase I: RSKD131_0670, RSKD131_2655, RSKD131_3350.

Reaction sequence 2 (genes listed for only part of it)
(1) Acetyl-CoA => Malonyl-CoA. ATP + Acetyl-CoA + HCO3- <=> ADP + Orthophosphate + Malonyl-CoA (R00742, EC 6.4.1.2). Catalysed by acetyl-CoA carboxylase, biotin carboxylase subunit: RSKD131_1531; acetyl-CoA carboxylase carboxyl transferase subunit alpha: RSKD131_0073; acetyl-CoA carboxylase carboxyl transferase subunit beta: RSKD131_2303; acetyl-CoA carboxylase biotin carboxyl carrier protein: RSKD131_1530.
(2) Malonyl-CoA => Malonyl-[acyl-carrier protein]. Malonyl-CoA + Acyl-carrier protein <=> CoA + Malonyl-[acyl-carrier protein] (R01626, EC 2.3.1.39). Catalysed by [acyl-carrier-protein] S-malonyltransferase: RSKD131_0997.
(3) From the substrate of step 1: Acetyl-CoA => Acetyl-[acyl-carrier protein]. Reaction R01624. No gene is listed for this step.
(4) Acetyl-[acyl-carrier protein] + Malonyl-[acyl-carrier protein] => Acetoacetyl-[acp]. Reaction R04355 (RSKD131_3351, RSKD131_3634, RSKD131_0779), as in step 1 of reaction sequence 1.
- Alternative to steps 3-4: Acetyl-CoA + Malonyl-[acyl-carrier protein] => Acetoacetyl-[acp]. Acetyl-CoA + Malonyl-[acyl-carrier protein] <=> Acetoacetyl-[acp] + CoA + CO2 (R10707, EC 2.3.1.180). Catalysed by 3-oxoacyl-[acyl-carrier-protein] synthase III: RSKD131_0924.

Further reactions
- trans-Hexadec-2-enoyl-CoA <=> (S)-3-Hydroxyhexadecanoyl-CoA. (S)-3-Hydroxyhexadecanoyl-CoA <=> trans-Hexadec-2-enoyl-CoA + H2O (R04738, EC 4.2.1.17). Catalysed by 3-hydroxyacyl-CoA dehydrogenase / enoyl-CoA hydratase / 3-hydroxybutyryl-CoA epimerase: RSKD131_0512.
- (S)-3-Hydroxyhexadecanoyl-CoA <=> 3-Oxopalmitoyl-CoA. (S)-3-Hydroxyhexadecanoyl-CoA + NAD+ <=> 3-Oxopalmitoyl-CoA + NADH + H+ (R04737, EC 1.1.1.35). Catalysed by 3-hydroxyacyl-CoA dehydrogenase / enoyl-CoA hydratase / 3-hydroxybutyryl-CoA epimerase: RSKD131_0512; 3-hydroxyacyl-CoA dehydrogenase: RSKD131_3703.
- trans-Tetradec-2-enoyl-CoA <=> (S)-3-Hydroxytetradecanoyl-CoA. (S)-3-Hydroxytetradecanoyl-CoA <=> trans-Tetradec-2-enoyl-CoA + H2O (R04740, EC 4.2.1.17). Catalysed by 3-hydroxyacyl-CoA dehydrogenase / enoyl-CoA hydratase / 3-hydroxybutyryl-CoA epimerase: RSKD131_0512.
- (S)-3-Hydroxytetradecanoyl-CoA <=> 3-Oxotetradecanoyl-CoA. (S)-3-Hydroxytetradecanoyl-CoA + NAD+ <=> 3-Oxotetradecanoyl-CoA + NADH (R04739, EC 1.1.1.35). Catalysed by 3-hydroxyacyl-CoA dehydrogenase / enoyl-CoA hydratase / 3-hydroxybutyryl-CoA epimerase: RSKD131_0512; 3-hydroxyacyl-CoA dehydrogenase: RSKD131_3703.
- 2-trans-Dodecenoyl-CoA <=> (S)-3-Hydroxydodecanoyl-CoA. (S)-3-Hydroxydodecanoyl-CoA <=> 2-trans-Dodecenoyl-CoA + H2O (R04170, EC 4.2.1.17). Catalysed by 3-hydroxyacyl-CoA dehydrogenase / enoyl-CoA hydratase / 3-hydroxybutyryl-CoA epimerase: RSKD131_0512.
- (S)-3-Hydroxydodecanoyl-CoA <=> 3-Oxododecanoyl-CoA. (S)-3-Hydroxydodecanoyl-CoA + NAD+ <=> 3-Oxododecanoyl-CoA + NADH + H+ (R04741, EC 1.1.1.35). Catalysed by 3-hydroxyacyl-CoA dehydrogenase / enoyl-CoA hydratase / 3-hydroxybutyryl-CoA epimerase: RSKD131_0512; 3-hydroxyacyl-CoA dehydrogenase: RSKD131_3703.
- trans-Dec-2-enoyl-CoA <=> (S)-Hydroxydecanoyl-CoA. (S)-Hydroxydecanoyl-CoA <=> trans-Dec-2-enoyl-CoA + H2O (R04744, EC 4.2.1.17). Catalysed by 3-hydroxyacyl-CoA dehydrogenase / enoyl-CoA hydratase / 3-hydroxybutyryl-CoA epimerase: RSKD131_0512.
- (S)-Hydroxydecanoyl-CoA <=> 3-Oxodecanoyl-CoA. (S)-Hydroxydecanoyl-CoA + NAD+ <=> 3-Oxodecanoyl-CoA + NADH + H+ (R04743, EC 1.1.1.35). Catalysed by 3-hydroxyacyl-CoA dehydrogenase: RSKD131_3703.
- trans-Oct-2-enoyl-CoA <=> (S)-3-Hydroxyoctanoyl-CoA. (S)-3-Hydroxyoctanoyl-CoA <=> trans-Oct-2-enoyl-CoA + H2O (R04746, EC 4.2.1.17). Catalysed by 3-hydroxyacyl-CoA dehydrogenase / enoyl-CoA hydratase / 3-hydroxybutyryl-CoA epimerase: RSKD131_0512.
- (S)-3-Hydroxyoctanoyl-CoA <=> 3-Oxooctanoyl-CoA. (S)-3-Hydroxyoctanoyl-CoA + NAD+ <=> 3-Oxooctanoyl-CoA + NADH + H+ (R04745, EC 1.1.1.35). Catalysed by 3-hydroxyacyl-CoA dehydrogenase / enoyl-CoA hydratase / 3-hydroxybutyryl-CoA epimerase: RSKD131_0512; 3-hydroxyacyl-CoA dehydrogenase: RSKD131_3703.
- trans-Hex-2-enoyl-CoA <=> (S)-Hydroxyhexanoyl-CoA. (S)-Hydroxyhexanoyl-CoA <=> trans-Hex-2-enoyl-CoA + H2O (R04749, EC 4.2.1.17). Catalysed by 3-hydroxyacyl-CoA dehydrogenase / enoyl-CoA hydratase / 3-hydroxybutyryl-CoA epimerase: RSKD131_0512.
- (S)-Hydroxyhexanoyl-CoA <=> 3-Oxohexanoyl-CoA. (S)-Hydroxyhexanoyl-CoA + NAD+ <=> 3-Oxohexanoyl-CoA + NADH + H+ (R04748, EC 1.1.1.35). Catalysed by 3-hydroxyacyl-CoA dehydrogenase / enoyl-CoA hydratase / 3-hydroxybutyryl-CoA epimerase: RSKD131_0512; 3-hydroxyacyl-CoA dehydrogenase: RSKD131_3703.
- 3-Oxohexanoyl-CoA <=> Butanoyl-CoA + Acetyl-CoA. Acetyl-CoA + Butanoyl-CoA <=> CoA + 3-Oxohexanoyl-CoA (R01177, EC 2.3.1.9). Catalysed by acetyl-CoA C-acetyltransferase: RSKD131_0513, RSKD131_2104, RSKD131_2752, RSKD131_3358.
- Crotonoyl-CoA <=> (S)-3-Hydroxybutanoyl-CoA. (S)-3-Hydroxybutanoyl-CoA <=> Crotonoyl-CoA + H2O (R03026, EC 4.2.1.17). Catalysed by 3-hydroxyacyl-CoA dehydrogenase / enoyl-CoA hydratase / 3-hydroxybutyryl-CoA epimerase: RSKD131_0512.
- (S)-3-Hydroxybutanoyl-CoA <=> Acetoacetyl-CoA. (S)-3-Hydroxybutanoyl-CoA + NAD+ <=> Acetoacetyl-CoA + NADH + H+ (R01975, EC 1.1.1.35). Catalysed by 3-hydroxyacyl-CoA dehydrogenase / enoyl-CoA hydratase / 3-hydroxybutyryl-CoA epimerase: RSKD131_0512; 3-hydroxyacyl-CoA dehydrogenase: RSKD131_3703.
- Acetoacetyl-CoA <=> Acetyl-CoA. 2 Acetyl-CoA <=> CoA + Acetoacetyl-CoA (R00238, EC 2.3.1.9). Catalysed by acetyl-CoA C-acetyltransferase: RSKD131_0513, RSKD131_2104, RSKD131_2752, RSKD131_3358.
- Hexadecanoic acid => Palmitoyl-CoA. ATP + Hexadecanoic acid + CoA <=> AMP + Palmitoyl-CoA + Diphosphate (R01280, EC 6.2.1.3). Catalysed by long-chain-fatty-acid---CoA ligase: RSKD131_0600, RSKD131_3699.
- Hexadecanoyl-[acp] => 3-Oxostearoyl-[acp]. Hexadecanoyl-[acp] + Malonyl-[acyl-carrier protein] <=> 3-Oxostearoyl-[acp] + Acyl-carrier protein + CO2 (R07762, EC 2.3.1.179, 2.3.1.41). Catalysed by 3-oxoacyl-[acyl-carrier-protein] synthase I: RSKD131_3351, RSKD131_3634; 3-oxoacyl-[acyl-carrier-protein] synthase II: RSKD131_0779.
- 3-Oxostearoyl-[acp] => (3R)-3-Hydroxyoctadecanoyl-[acyl-carrier protein]. 3-Oxostearoyl-[acp] + NADPH + H+ <=> (3R)-3-Hydroxyoctadecanoyl-[acyl-carrier protein] + NADP+ (R07763, EC 1.1.1.100). Catalysed by 3-oxoacyl-[acyl-carrier protein] reductase: RSKD131_0777, RSKD131_0851, RSKD131_1966, RSKD131_2928, RSKD131_3200, RSKD131_3237, RSKD131_3606.
- (3R)-3-Hydroxyoctadecanoyl-[acyl-carrier protein] => (2E)-Octadecenoyl-[acp]. (3R)-3-Hydroxyoctadecanoyl-[acyl-carrier protein] <=> (2E)-Octadecenoyl-[acp] + H2O (R07764, EC 2.3.1.-, 4.2.1.-). Catalysed by 3-hydroxyacyl-[acyl-carrier-protein] dehydratase: RSKD131_1030.
- (2E)-Octadecenoyl-[acp] => Octadecanoyl-[acyl-carrier protein]. (2E)-Octadecenoyl-[acp] + NADH + H+ <=> Octadecanoyl-[acyl-carrier protein] + NAD+ (R07765, EC 1.3.1.9). Catalysed by enoyl-[acyl-carrier protein] reductase I: RSKD131_0670, RSKD131_2655, RSKD131_3350.

The pathway described above: Fatty acid metabolism - Cereibacter sphaeroides KD131
KEGG pathway rsk01212
Class: Pathway map

Modules complete in this genome
- beta-Oxidation, acyl-CoA synthesis (M00086)
- Fatty acid biosynthesis, initiation (M00082)
- Fatty acid biosynthesis, elongation (M00083)

Related pathways
- Citrate cycle (TCA cycle)
